BiGGr 562_53992: Transport, Outer Membrane
Organism: Escherichia coli (genome 562.53992)
39 reactions and 22 genes.
The model file names no subsystems; reactions are grouped by the subsystem or pathway that their identifiers have in BiGG, VMH, KEGG or MetaCyc, so a group may be only a fragment of its pathway.

- guanine [extracellular space] <=> guanine [periplasm]. Guanine transport via diffusion (extracellular to periplasm), encoded by MKKCJAIF_03095.
- inosine [extracellular space] <=> inosine [periplasm]. inosine transport via diffusion (extracellular to periplasm), encoded by MKKCJAIF_03095.
- maltose [extracellular space] => maltose [periplasm]. maltoseMaltotriose transport via diffusion (extracellular to periplasm) irreversible, encoded by MKKCJAIF_02260.
- 2'-deoxyuridine [extracellular space] <=> 2'-deoxyuridine [periplasm]. deoxyuridine transport via diffusion (extracellular to periplasm), encoded by MKKCJAIF_03095.
- aerobactinate(3-) [periplasm] + hydron [periplasm] => aerobactinate(3-) [extracellular space] + hydron [cytosol]. aerobactin secretion (to extracellular), no gene assigned.
- uridine [extracellular space] <=> uridine [periplasm]. uridine transport via diffusion (extracellular to periplasm), encoded by MKKCJAIF_03095.
- ferroheme b(2-) [periplasm] => ferroheme b(2-) [extracellular space]. protoheme transport irreversible out via diffusion (periplasm to extracellular), no gene assigned.
- dodecanoate [extracellular space] => dodecanoate [periplasm]. Fatty acid (dodecanoate) transport via facilitated irreversible diffusion (extracellular to periplasm), encoded by MKKCJAIF_00362.
- tetradecanoate [extracellular space] => tetradecanoate [periplasm]. Tetradecanoate transport via facilitated irreversible diffusion (extracellular to periplasm), encoded by MKKCJAIF_00362.
- hexadecanoate [extracellular space] => hexadecanoate [periplasm]. Hexadecanoate transport via facilitated irreversible diffusion (extracellular to periplasm), encoded by MKKCJAIF_00362.
- octadecanoate [extracellular space] => octadecanoate [periplasm]. Octadecanoate transport via facilitated irreversible diffusion (extracellular to periplasm), encoded by MKKCJAIF_00362.
- oleate [extracellular space] => oleate [periplasm]. Octadecenoate (n-C18:1) transport via facilitated irreversible diffusion (extracellular to periplasm), encoded by MKKCJAIF_00362.
- adenosine [extracellular space] <=> adenosine [periplasm]. adenosine transport via diffusion (extracellular to periplasm), encoded by MKKCJAIF_03095.
- 2'-deoxyadenosine [extracellular space] <=> 2'-deoxyadenosine [periplasm]. deoxyadenosine transport via diffusion (extracellular to periplasm), encoded by MKKCJAIF_03095.
- 2'-deoxycytidine [extracellular space] <=> 2'-deoxycytidine [periplasm]. deoxycytidine transport via diffusion (extracellular to periplasm), encoded by MKKCJAIF_03095.
- N-acetyl-beta-neuraminate [extracellular space] <=> N-acetyl-beta-neuraminate [periplasm]. N-acetylneuraminate transport via diffusion (extracellular to periplasm), encoded by MKKCJAIF_02533 or MKKCJAIF_03656 or MKKCJAIF_00235.
- copper(1+) [cytosol] + hydron [extracellular space] => copper(1+) [extracellular space] + hydron [cytosol]. copper transport out via proton antiport, encoded by MKKCJAIF_03243 and MKKCJAIF_03245 and MKKCJAIF_03244 and MKKCJAIF_03246.
- myristoleate [extracellular space] => myristoleate [periplasm]. Tetradecenoate transport via facilitated irreversible diffusion (extracellular to periplasm), encoded by MKKCJAIF_00362.
- palmitoleate [extracellular space] => palmitoleate [periplasm]. Hexadecenoate transport via facilitated irreversible diffusion (extracellular to periplasm), encoded by MKKCJAIF_00362.
- myo-inositol hexakisphosphate(12-) [extracellular space] => myo-inositol hexakisphosphate(12-) [periplasm]. myo-inositol phosphate transport via diffusion (extracellular to periplasm), no gene assigned.
- chloramphenicol [periplasm] + hydron [periplasm] => chloramphenicol [extracellular space] + hydron [cytosol]. Chloramphenicol transport via TolC system, encoded by (MKKCJAIF_03147 and MKKCJAIF_01167 and MKKCJAIF_00565) or (MKKCJAIF_03147 and MKKCJAIF_01167 and MKKCJAIF_03146).
- hydron [periplasm] + minocycline zwitterion [periplasm] => hydron [cytosol] + minocycline zwitterion [extracellular space]. Minocycline transport via TolC system, encoded by (MKKCJAIF_03147 and MKKCJAIF_01167 and MKKCJAIF_00565) or (MKKCJAIF_03147 and MKKCJAIF_01167 and MKKCJAIF_03146).
- doxorubicin [periplasm] + hydron [periplasm] => doxorubicin [extracellular space] + hydron [cytosol]. Doxorubicin transport via TolC system, encoded by (MKKCJAIF_03147 and MKKCJAIF_01167 and MKKCJAIF_03146) or (MKKCJAIF_03147 and MKKCJAIF_01167 and MKKCJAIF_00565).
- hydron [periplasm] + tetracycline zwitterion [periplasm] => hydron [cytosol] + tetracycline zwitterion [extracellular space]. Tetracycline transport via TolC system, encoded by (MKKCJAIF_03147 and MKKCJAIF_01167 and MKKCJAIF_00565) or (MKKCJAIF_03147 and MKKCJAIF_01167 and MKKCJAIF_03146).
- methane [extracellular space] <=> methane [periplasm]. Methane Transport(extracellular via diffusion), no gene assigned.
- 3-sulfopropanediol(1-) [extracellular space] <=> 3-sulfopropanediol(1-) [periplasm]. 2,3-dihydroxypropane 1-sulfonate transport via diffusion, encoded by MKKCJAIF_02078.
- 2-deoxy-D-glucopyranose [extracellular space] <=> 2-deoxy-D-glucopyranose [periplasm]. 2-Deoxy-D-glucose transport via diffusion (extracellular), encoded by MKKCJAIF_04435 or MKKCJAIF_02900 or MKKCJAIF_00235 or MKKCJAIF_03656.
- 6-sulfo-alpha-D-quinovose(1-) [extracellular space] <=> 6-sulfo-alpha-D-quinovose(1-) [periplasm]. sulphoquinovose transport via diffusion, encoded by MKKCJAIF_02078.
- cob(I)alamin(1-) [extracellular space] + hydron [periplasm] => cob(I)alamin(1-) [periplasm] + hydron [cytosol]. Cob(1)alamin transport via ton system (extermal), encoded by MKKCJAIF_04258 and MKKCJAIF_01135 and MKKCJAIF_01136 and MKKCJAIF_02183.
- cobinamide [extracellular space] + hydron [periplasm] => cobinamide [periplasm] + hydron [cytosol]. Cobinamide transport via ton system (extermal), encoded by MKKCJAIF_04258 and MKKCJAIF_01135 and MKKCJAIF_01136 and MKKCJAIF_02183.
- (2R,4S)-2-methyltetrahydrofuran-2,3,3,4-tetrol [extracellular space] <=> (2R,4S)-2-methyltetrahydrofuran-2,3,3,4-tetrol [periplasm]. Ai2 transport, outer membrane, encoded by MKKCJAIF_00235 or MKKCJAIF_03656 or MKKCJAIF_02900 or MKKCJAIF_04435.
- caesium(1+) [extracellular space] <=> caesium(1+) [periplasm]. cesium transport via diffusion, encoded by MKKCJAIF_03656 or MKKCJAIF_00235 or MKKCJAIF_02900 or MKKCJAIF_04435.
- cobamamide [extracellular space] + hydron [periplasm] => cobamamide [periplasm] + hydron [cytosol]. Adenosylcobalimin transport via ton system (extermal), encoded by MKKCJAIF_04258 and MKKCJAIF_01135 and MKKCJAIF_01136 and MKKCJAIF_02183.
- methylphosphonate(1-) [extracellular space] <=> methylphosphonate(1-) [periplasm]. methylphosphonic acid transport via diffusion (extracellular to periplasm), encoded by MKKCJAIF_03656 or MKKCJAIF_02900 or MKKCJAIF_00235 or MKKCJAIF_04435.
- N-(4-aminobenzoyl)-L-glutamate [extracellular space] <=> N-(4-aminobenzoyl)-L-glutamate [periplasm]. p-aminobenzoyl glutamate transport via diffusion (extracellular to periplasm), encoded by MKKCJAIF_02900 or MKKCJAIF_04435 or MKKCJAIF_00235 or MKKCJAIF_03656.
- hydron [periplasm] + novobiocin [periplasm] => hydron [cytosol] + novobiocin [extracellular space]. Novobiocin transport via TolC system, encoded by (MKKCJAIF_03147 and MKKCJAIF_01167 and MKKCJAIF_00565) or (MKKCJAIF_03147 and MKKCJAIF_01167 and MKKCJAIF_03146).
- novobiocin [extracellular space] <=> novobiocin [periplasm]. Novobiocin transport via diffusion (extracellular to periplasm), encoded by GAP.
- hydron [periplasm] + rifampicin [periplasm] => hydron [cytosol] + rifampicin [extracellular space]. Rifampin transport via TolC system, encoded by (MKKCJAIF_03147 and MKKCJAIF_01167 and MKKCJAIF_03146) or (MKKCJAIF_03147 and MKKCJAIF_01167 and MKKCJAIF_00565).
- rifampicin [extracellular space] <=> rifampicin [periplasm]. Rifampin transport via diffusion (extracellular to periplasm), encoded by GAP.

Genes: MKKCJAIF_03095, MKKCJAIF_02260, MKKCJAIF_00362, MKKCJAIF_02533, MKKCJAIF_03656, MKKCJAIF_00235, MKKCJAIF_03243, MKKCJAIF_03245, MKKCJAIF_03244, MKKCJAIF_03246, MKKCJAIF_03147, MKKCJAIF_01167, MKKCJAIF_00565, MKKCJAIF_03146, MKKCJAIF_02078, MKKCJAIF_04435, MKKCJAIF_02900, MKKCJAIF_04258, MKKCJAIF_01135, MKKCJAIF_01136, MKKCJAIF_02183, GAP